One subsystem of Carnobacterium_maltaromaticum_S39_bc39_testmultiplegenomes (TheMEMOLab/SalmonMicrobialGenomeAtlas_SMGA), a genome-scale metabolic model of Carnobacterium maltaromaticum: 4 reactions and 6 genes.

1. Adenine Phosphoribosyltransferase, EC 2.4.2.7, 2.4.2.8
   Adenine + 5-Phospho-alpha-D-ribose 1-diphosphate -> AMP + Diphosphate  (cytosol)
   Genes: Carnobacterium_maltaromaticum_S39_bc39__testmultiplegenomes.RAST.CDS.2747

2. Guanine Phosphoribosyltransferase, EC 2.4.2.22, 2.4.2.7, 2.4.2.8
   Guanine + 5-Phospho-alpha-D-ribose 1-diphosphate -> GMP + Diphosphate  (cytosol)
   Genes: Carnobacterium_maltaromaticum_S39_bc39__testmultiplegenomes.RAST.CDS.250 or Carnobacterium_maltaromaticum_S39_bc39__testmultiplegenomes.RAST.CDS.249 or Carnobacterium_maltaromaticum_S39_bc39__testmultiplegenomes.RAST.CDS.803

3. Hypoxanthine Phosphoribosyltransferase (Hypoxanthine), EC 2.4.2.8
   Hypoxanthine + 5-Phospho-alpha-D-ribose 1-diphosphate -> IMP + Diphosphate  (cytosol)
   Genes: Carnobacterium_maltaromaticum_S39_bc39__testmultiplegenomes.RAST.CDS.803 or Carnobacterium_maltaromaticum_S39_bc39__testmultiplegenomes.RAST.CDS.250 or Carnobacterium_maltaromaticum_S39_bc39__testmultiplegenomes.RAST.CDS.249

4. uracil phosphoribosyltransferase, EC 2.4.2.9
   5-Phospho-alpha-D-ribose 1-diphosphate + uracil -> Diphosphate + UMP  (cytosol)
   Genes: Carnobacterium_maltaromaticum_S39_bc39__testmultiplegenomes.RAST.CDS.2504 and Carnobacterium_maltaromaticum_S39_bc39__testmultiplegenomes.RAST.CDS.1209

Genes: Carnobacterium_maltaromaticum_S39_bc39__testmultiplegenomes.RAST.CDS.2747, Carnobacterium_maltaromaticum_S39_bc39__testmultiplegenomes.RAST.CDS.250, Carnobacterium_maltaromaticum_S39_bc39__testmultiplegenomes.RAST.CDS.249, Carnobacterium_maltaromaticum_S39_bc39__testmultiplegenomes.RAST.CDS.803, Carnobacterium_maltaromaticum_S39_bc39__testmultiplegenomes.RAST.CDS.2504, Carnobacterium_maltaromaticum_S39_bc39__testmultiplegenomes.RAST.CDS.1209

Subsystem: Nucleotide salvage pathway